NAD metabolism in Homo sapiens
Subsystem of reconC (resendislab/Modeling_Heterogeneity_Cancer_Metabolism_MICOM), a genome-scale metabolic model of Homo sapiens. It holds 3 reactions and 3 genes.

- ATP(4-) + D-ribosylnicotinate → ADP(3-) + proton + nicotinate D-ribonucleotide(2-) in the cytoplasm. Nicotinate D-ribonucleotide synthase (ATP) (EC 2.7.1.173), no gene assigned. no gene or enzyme name known (in kegg) but reaction has to take place. IT
- diphosphate(3-) + nicotinate D-ribonucleotide(2-) ⇌ proton + 5-O-phosphonato-alpha-D-ribofuranosyl diphosphate(5-) + nicotinic acid in the cytoplasm. Nicotinate D-ribonucleotide:pyrophosphate phosphoribosyltransferase Nicotinate and nicotinamide metabolism EC:2.4.2.11, encoded by NAPRT [HGNC:30450] or QPRT [HGNC:9755]. PMID 17604275.
- proton + nicotinic acid + alpha-D-ribose 1-phosphate(2-) → hydrogenphosphate + D-ribosylnicotinate in the cytoplasm. nucleotide phosphatase (EC 3.4.2.1), encoded by PNP [HGNC:7892].